# Fatty acid metabolism - Anaplasma marginale Gypsy Plains
KEGG pathway amp01212
Organism: Anaplasma marginale Gypsy Plains (Prokaryotes > Bacteria > Alphaproteobacteria > Anaplasma)
Genes are placed on KEGG's reference pathway by orthology. The organism may not use every step.
Class: Pathway map

## Fatty acid biosynthesis, elongation (module M00083, complete in this genome)
Step 1: Acetyl-[acyl-carrier protein] + Malonyl-[acyl-carrier protein] => Acetoacetyl-[acp]. Acetyl-[acyl-carrier protein] + Malonyl-[acyl-carrier protein] <=> Acetoacetyl-[acp] + CO2 + Acyl-carrier protein (R04355, EC 2.3.1.179). Catalysed by 3-oxoacyl-[acyl-carrier-protein] synthase II: U128_01290.
Step 2: Acetoacetyl-[acp] => (3R)-3-Hydroxybutanoyl-[acyl-carrier protein]. (3R)-3-Hydroxybutanoyl-[acyl-carrier protein] + NADP+ <=> Acetoacetyl-[acp] + NADPH + H+ (R04533, EC 1.1.1.100). Catalysed by 3-oxoacyl-[acyl-carrier protein] reductase: U128_02255.
Step 3: (3R)-3-Hydroxybutanoyl-[acyl-carrier protein] => But-2-enoyl-[acyl-carrier protein]. (3R)-3-Hydroxybutanoyl-[acyl-carrier protein] <=> But-2-enoyl-[acyl-carrier protein] + H2O (R04428, EC 4.2.1.59). Catalysed by 3-hydroxyacyl-[acyl-carrier-protein] dehydratase: U128_04280.
Step 4: But-2-enoyl-[acyl-carrier protein] => Butyryl-[acp]. Butyryl-[acp] + NAD+ <=> But-2-enoyl-[acyl-carrier protein] + NADH + H+ (R04429, EC 1.3.1.9). Catalysed by enoyl-[acyl-carrier protein] reductase I: U128_01635; enoyl-[acyl-carrier protein] reductase II: U128_00865. Alternatively: Butyryl-[acp] + NADP+ <=> But-2-enoyl-[acyl-carrier protein] + NADPH + H+ (R04430, EC 1.3.1.10). Catalysed by enoyl-[acyl-carrier protein] reductase I: U128_01635.
Step 5: Butyryl-[acp] + Malonyl-[acyl-carrier protein] => 3-Oxohexanoyl-[acp]. Butyryl-[acp] + Malonyl-[acyl-carrier protein] <=> 3-Oxohexanoyl-[acp] + CO2 + Acyl-carrier protein (R04952, EC 2.3.1.179). Catalysed by 3-oxoacyl-[acyl-carrier-protein] synthase II: U128_01290.
Step 6: 3-Oxohexanoyl-[acp] => (3R)-3-Hydroxyhexanoyl-[acyl-carrier protein]. (3R)-3-Hydroxyhexanoyl-[acyl-carrier protein] + NADP+ <=> 3-Oxohexanoyl-[acp] + NADPH + H+ (R04953, EC 1.1.1.100). Catalysed by 3-oxoacyl-[acyl-carrier protein] reductase: U128_02255.
Step 7: (3R)-3-Hydroxyhexanoyl-[acyl-carrier protein] => trans-Hex-2-enoyl-[acp]. (3R)-3-Hydroxyhexanoyl-[acyl-carrier protein] <=> trans-Hex-2-enoyl-[acp] + H2O (R04954, EC 4.2.1.59). Catalysed by 3-hydroxyacyl-[acyl-carrier-protein] dehydratase: U128_04280.
Step 8: trans-Hex-2-enoyl-[acp] => Hexanoyl-[acp]. Hexanoyl-[acp] + NAD+ <=> trans-Hex-2-enoyl-[acp] + NADH + H+ (R04955, EC 1.3.1.9). Catalysed by enoyl-[acyl-carrier protein] reductase I: U128_01635; enoyl-[acyl-carrier protein] reductase II: U128_00865. Alternatively: Hexanoyl-[acp] + NADP+ <=> trans-Hex-2-enoyl-[acp] + NADPH + H+ (R04956, EC 1.3.1.10). Catalysed by enoyl-[acyl-carrier protein] reductase I: U128_01635.
Step 9: Hexanoyl-[acp] + Malonyl-[acyl-carrier protein] => 3-Oxooctanoyl-[acp]. Hexanoyl-[acp] + Malonyl-[acyl-carrier protein] <=> 3-Oxooctanoyl-[acp] + CO2 + Acyl-carrier protein (R04957, EC 2.3.1.179). Catalysed by 3-oxoacyl-[acyl-carrier-protein] synthase II: U128_01290.
Step 10: 3-Oxooctanoyl-[acp] => (3R)-3-Hydroxyoctanoyl-[acyl-carrier protein]. (3R)-3-Hydroxyoctanoyl-[acyl-carrier protein] + NADP+ <=> 3-Oxooctanoyl-[acp] + NADPH + H+ (R04536, EC 1.1.1.100). Catalysed by 3-oxoacyl-[acyl-carrier protein] reductase: U128_02255.
Step 11: (3R)-3-Hydroxyoctanoyl-[acyl-carrier protein] => trans-Oct-2-enoyl-[acp]. (3R)-3-Hydroxyoctanoyl-[acyl-carrier protein] <=> trans-Oct-2-enoyl-[acp] + H2O (R04537, EC 4.2.1.59). Catalysed by 3-hydroxyacyl-[acyl-carrier-protein] dehydratase: U128_04280.
Step 12: trans-Oct-2-enoyl-[acp] => Octanoyl-[acp]. Octanoyl-[acp] + NAD+ <=> trans-Oct-2-enoyl-[acp] + NADH + H+ (R04958, EC 1.3.1.9). Catalysed by enoyl-[acyl-carrier protein] reductase I: U128_01635; enoyl-[acyl-carrier protein] reductase II: U128_00865. Alternatively: Octanoyl-[acp] + NADP+ <=> trans-Oct-2-enoyl-[acp] + NADPH + H+ (R04959, EC 1.3.1.10). Catalysed by enoyl-[acyl-carrier protein] reductase I: U128_01635.
Step 13: Octanoyl-[acp] + Malonyl-[acyl-carrier protein] => 3-Oxodecanoyl-[acp]. Octanoyl-[acp] + Malonyl-[acyl-carrier protein] <=> 3-Oxodecanoyl-[acp] + CO2 + Acyl-carrier protein (R04960, EC 2.3.1.179). Catalysed by 3-oxoacyl-[acyl-carrier-protein] synthase II: U128_01290.
Step 14: 3-Oxodecanoyl-[acp] => (3R)-3-Hydroxydecanoyl-[acyl-carrier protein]. (3R)-3-Hydroxydecanoyl-[acyl-carrier protein] + NADP+ <=> 3-Oxodecanoyl-[acp] + NADPH (R04534, EC 1.1.1.100). Catalysed by 3-oxoacyl-[acyl-carrier protein] reductase: U128_02255.
Step 15: (3R)-3-Hydroxydecanoyl-[acyl-carrier protein] => trans-Dec-2-enoyl-[acp]. (3R)-3-Hydroxydecanoyl-[acyl-carrier protein] <=> trans-Dec-2-enoyl-[acp] + H2O (R04535, EC 4.2.1.59). Catalysed by 3-hydroxyacyl-[acyl-carrier-protein] dehydratase: U128_04280.
Step 16: trans-Dec-2-enoyl-[acp] => Decanoyl-[acp]. Decanoyl-[acp] + NAD+ <=> trans-Dec-2-enoyl-[acp] + NADH + H+ (R04961, EC 1.3.1.9). Catalysed by enoyl-[acyl-carrier protein] reductase I: U128_01635; enoyl-[acyl-carrier protein] reductase II: U128_00865. Alternatively: Decanoyl-[acp] + NADP+ <=> trans-Dec-2-enoyl-[acp] + NADPH + H+ (R04962, EC 1.3.1.10). Catalysed by enoyl-[acyl-carrier protein] reductase I: U128_01635.
Step 17: Decanoyl-[acp] + Malonyl-[acyl-carrier protein] => 3-Oxododecanoyl-[acp]. Decanoyl-[acp] + Malonyl-[acyl-carrier protein] <=> 3-Oxododecanoyl-[acp] + CO2 + Acyl-carrier protein (R04963, EC 2.3.1.179). Catalysed by 3-oxoacyl-[acyl-carrier-protein] synthase II: U128_01290.
Step 18: 3-Oxododecanoyl-[acp] => (3R)-3-Hydroxydodecanoyl-[acyl-carrier protein]. (3R)-3-Hydroxydodecanoyl-[acyl-carrier protein] + NADP+ <=> 3-Oxododecanoyl-[acp] + NADPH + H+ (R04964, EC 1.1.1.100). Catalysed by 3-oxoacyl-[acyl-carrier protein] reductase: U128_02255.
Step 19: (3R)-3-Hydroxydodecanoyl-[acyl-carrier protein] => trans-Dodec-2-enoyl-[acp]. (3R)-3-Hydroxydodecanoyl-[acyl-carrier protein] <=> trans-Dodec-2-enoyl-[acp] + H2O (R04965, EC 4.2.1.59). Catalysed by 3-hydroxyacyl-[acyl-carrier-protein] dehydratase: U128_04280.
Step 20: trans-Dodec-2-enoyl-[acp] => Dodecanoyl-[acyl-carrier protein]. Dodecanoyl-[acyl-carrier protein] + NAD+ <=> trans-Dodec-2-enoyl-[acp] + NADH + H+ (R04724, EC 1.3.1.9). Catalysed by enoyl-[acyl-carrier protein] reductase I: U128_01635; enoyl-[acyl-carrier protein] reductase II: U128_00865. Alternatively: Dodecanoyl-[acyl-carrier protein] + NADP+ <=> trans-Dodec-2-enoyl-[acp] + NADPH + H+ (R04725, EC 1.3.1.10). Catalysed by enoyl-[acyl-carrier protein] reductase I: U128_01635.
Step 21: Dodecanoyl-[acyl-carrier protein] + Malonyl-[acyl-carrier protein] => 3-Oxotetradecanoyl-[acp]. Dodecanoyl-[acyl-carrier protein] + Malonyl-[acyl-carrier protein] <=> 3-Oxotetradecanoyl-[acp] + CO2 + Acyl-carrier protein (R04726, EC 2.3.1.179). Catalysed by 3-oxoacyl-[acyl-carrier-protein] synthase II: U128_01290.
Step 22: 3-Oxotetradecanoyl-[acp] => (3R)-3-Hydroxytetradecanoyl-[acyl-carrier protein]. (3R)-3-Hydroxytetradecanoyl-[acyl-carrier protein] + NADP+ <=> 3-Oxotetradecanoyl-[acp] + NADPH + H+ (R04566, EC 1.1.1.100). Catalysed by 3-oxoacyl-[acyl-carrier protein] reductase: U128_02255.
Step 23: (3R)-3-Hydroxytetradecanoyl-[acyl-carrier protein] => trans-Tetradec-2-enoyl-[acp]. (3R)-3-Hydroxytetradecanoyl-[acyl-carrier protein] <=> trans-Tetradec-2-enoyl-[acp] + H2O (R04568, EC 4.2.1.59). Catalysed by 3-hydroxyacyl-[acyl-carrier-protein] dehydratase: U128_04280.
Step 24: trans-Tetradec-2-enoyl-[acp] => Tetradecanoyl-[acp]. Tetradecanoyl-[acp] + NAD+ <=> trans-Tetradec-2-enoyl-[acp] + NADH + H+ (R04966, EC 1.3.1.9). Catalysed by enoyl-[acyl-carrier protein] reductase I: U128_01635; enoyl-[acyl-carrier protein] reductase II: U128_00865. Alternatively: Tetradecanoyl-[acp] + NADP+ <=> trans-Tetradec-2-enoyl-[acp] + NADPH + H+ (R04967, EC 1.3.1.10). Catalysed by enoyl-[acyl-carrier protein] reductase I: U128_01635.
Step 25: Tetradecanoyl-[acp] + Malonyl-[acyl-carrier protein] => 3-Oxohexadecanoyl-[acp]. Tetradecanoyl-[acp] + Malonyl-[acyl-carrier protein] <=> 3-Oxohexadecanoyl-[acp] + CO2 + Acyl-carrier protein (R04968, EC 2.3.1.179). Catalysed by 3-oxoacyl-[acyl-carrier-protein] synthase II: U128_01290.
Step 26: 3-Oxohexadecanoyl-[acp] => (3R)-3-Hydroxypalmitoyl-[acyl-carrier protein]. (3R)-3-Hydroxypalmitoyl-[acyl-carrier protein] + NADP+ <=> 3-Oxohexadecanoyl-[acp] + NADPH + H+ (R04543, EC 1.1.1.100). Catalysed by 3-oxoacyl-[acyl-carrier protein] reductase: U128_02255.
Step 27: (3R)-3-Hydroxypalmitoyl-[acyl-carrier protein] => trans-Hexadec-2-enoyl-[acp]. (3R)-3-Hydroxypalmitoyl-[acyl-carrier protein] <=> trans-Hexadec-2-enoyl-[acp] + H2O (R04544, EC 4.2.1.59). Catalysed by 3-hydroxyacyl-[acyl-carrier-protein] dehydratase: U128_04280.
Step 28: trans-Hexadec-2-enoyl-[acp] => Hexadecanoyl-[acp]. Hexadecanoyl-[acp] + NAD+ <=> trans-Hexadec-2-enoyl-[acp] + NADH + H+ (R04969, EC 1.3.1.9). Catalysed by enoyl-[acyl-carrier protein] reductase I: U128_01635; enoyl-[acyl-carrier protein] reductase II: U128_00865. Alternatively: Hexadecanoyl-[acp] + NADP+ <=> trans-Hexadec-2-enoyl-[acp] + NADPH + H+ (R04970, EC 1.3.1.10). Catalysed by enoyl-[acyl-carrier protein] reductase I: U128_01635.

## Fatty acid biosynthesis, initiation (module M00082, partly present)
Step 1: Acetyl-CoA => Malonyl-CoA. Reaction R00742. No gene is listed for this step.
Step 2: Malonyl-CoA => Malonyl-[acyl-carrier protein]. Malonyl-CoA + Acyl-carrier protein <=> CoA + Malonyl-[acyl-carrier protein] (R01626, EC 2.3.1.39). Catalysed by [acyl-carrier-protein] S-malonyltransferase: U128_00405.
Step 3: From the substrate of step 1: Acetyl-CoA => Acetyl-[acyl-carrier protein]. Reaction R01624. No gene is listed for this step.
Step 4: Acetyl-[acyl-carrier protein] + Malonyl-[acyl-carrier protein] => Acetoacetyl-[acp]. Reaction R04355 (U128_01290), as in step 1 of module M00083.
Alternative to steps 3-4: Acetyl-CoA + Malonyl-[acyl-carrier protein] => Acetoacetyl-[acp]. Acetyl-CoA + Malonyl-[acyl-carrier protein] <=> Acetoacetyl-[acp] + CoA + CO2 (R10707, EC 2.3.1.180). Catalysed by 3-oxoacyl-[acyl-carrier-protein] synthase III: U128_03375.

## Further reactions
Hexadecanoyl-[acp] => 3-Oxostearoyl-[acp]. Hexadecanoyl-[acp] + Malonyl-[acyl-carrier protein] <=> 3-Oxostearoyl-[acp] + Acyl-carrier protein + CO2 (R07762, EC 2.3.1.179). Catalysed by 3-oxoacyl-[acyl-carrier-protein] synthase II: U128_01290.
3-Oxostearoyl-[acp] => (3R)-3-Hydroxyoctadecanoyl-[acyl-carrier protein]. 3-Oxostearoyl-[acp] + NADPH + H+ <=> (3R)-3-Hydroxyoctadecanoyl-[acyl-carrier protein] + NADP+ (R07763, EC 1.1.1.100). Catalysed by 3-oxoacyl-[acyl-carrier protein] reductase: U128_02255.
(3R)-3-Hydroxyoctadecanoyl-[acyl-carrier protein] => (2E)-Octadecenoyl-[acp]. (3R)-3-Hydroxyoctadecanoyl-[acyl-carrier protein] <=> (2E)-Octadecenoyl-[acp] + H2O (R07764, EC 2.3.1.-, 4.2.1.-). Catalysed by 3-hydroxyacyl-[acyl-carrier-protein] dehydratase: U128_04280.
(2E)-Octadecenoyl-[acp] => Octadecanoyl-[acyl-carrier protein]. (2E)-Octadecenoyl-[acp] + NADH + H+ <=> Octadecanoyl-[acyl-carrier protein] + NAD+ (R07765, EC 1.3.1.9). Catalysed by enoyl-[acyl-carrier protein] reductase I: U128_01635; enoyl-[acyl-carrier protein] reductase II: U128_00865.

## Modules complete in this genome
Fatty acid biosynthesis, elongation (M00083)
